Cardiolipin Biosynthesis CL(i-15:0/20:0/i-20:0/21:0) (SMP0712334)

Organism: Rattus norvegicus
Category: Metabolite Pathway / Metabolic
Propagated by homology from SMP0246386

Summary:
Cardiolipin (CL) is an important component of the inner mitochondrial membrane where it constitutes about 20% of the total lipid composition. It is essential for the optimal function of numerous enzymes that are involved in mitochondrial energy metabolism (Wikipedia). Cardiolipin biosynthesis occurs mainly in the mitochondria, but there also exists an alternative synthesis route for CDP-diacylglycerol that takes place in the endoplasmic reticulum. This second route may supplement this pathway. All membrane-localized enzymes are coloured dark green in the image. First, dihydroxyacetone phosphate (or glycerone phosphate) from glycolysis is used by the cytosolic enzyme glycerol-3-phosphate dehydrogenase [NAD(+)] to synthesize sn-glycerol 3-phosphate. Second, the mitochondrial outer membrane enzyme glycerol-3-phosphate acyltransferase esterifies an acyl-group to the sn-1 position of sn-glycerol 3-phosphate to form 1-acyl-sn-glycerol 3-phosphate (lysophosphatidic acid or LPA). Third, the enzyme 1-acyl-sn-glycerol-3-phosphate acyltransferase converts LPA into phosphatidic acid (PA or 1,2-diacyl-sn-glycerol 3-phosphate) by esterifying an acyl-group to the sn-2 position of the glycerol backbone. PA is then transferred to the inner mitochondrial membrane to continue cardiolipin synthesis. Fourth, magnesium-dependent phosphatidate cytidylyltransferase catalyzes the conversion of PA into CDP-diacylglycerol. Fifth, CDP-diacylglycerol--glycerol-3-phosphate 3-phosphatidyltransferase synthesizes phosphatidylglycerophosphate (PGP). Sixth, phosphatidylglycerophosphatase and protein-tyrosine phosphatase dephosphorylates PGP to form phosphatidylglycerol (PG). Last, cardiolipin synthase catalyzes the synthesis of cardiolipin by transferring a phosphatidyl group from a second CDP-diacylglycerol to PG. It requires a divalent metal cation cofactor.

References:
PMID 15057822, PMID 22673903, PMID 15489334, PMID 15632090